One subsystem of Lactobacillus backii strain VTT E-123217 (Tjmoutinho/Lactobacillus), a genome-scale metabolic model of Loigolactobacillus backii: 10 reactions and 11 genes.
The model file names no subsystems; reactions are grouped by the subsystem or pathway that their identifiers have in BiGG, VMH, KEGG or MetaCyc, so a group may be only a fragment of its pathway.

1. ATP:(R)-mevalonate 5-phosphotransferase, EC 2.7.1.36
   ATP + Mevalonic acid ⇌ ADP + H+ + 5-phosphomevalonate  (cytosol)
   Genes: 375175__SBML_DOTTSBML_DOT__peg_._1619

2. ATP:(R)-5-phosphomevalonate phosphotransferase, EC 2.7.4.2
   ATP + H+ + 5-phosphomevalonate ⇌ ADP + 5-diphosphomevalonate  (cytosol)
   Genes: 375175__SBML_DOTTSBML_DOT__peg_._1621

3. ATP:(R)-5-diphosphomevalonate carboxy-lyase (adding ATP; isopentenyl-diphosphate-forming), EC 4.1.1.33
   ATP + 5-diphosphomevalonate → ADP + Phosphate + CO2 + Isopentenyldiphosphate  (cytosol)
   Genes: 375175__SBML_DOTTSBML_DOT__peg_._1620

4. trans,trans-Farnesyl-diphosphate:isopentenyl-diphosphate farnesyltranstransferase, EC 2.5.1.29
   Isopentenyldiphosphate + Farnesyldiphosphate → PPi + H+ + Geranylgeranyl diphosphate  (cytosol)
   Genes: 375175__SBML_DOTTSBML_DOT__peg_._1082 or 375175__SBML_DOTTSBML_DOT__peg_._1083

5. Isopentenyl-diphosphate delta3-delta2-isomerase, EC 5.3.3.2
   Isopentenyldiphosphate ⇌ DMAPP  (cytosol)
   Genes: 375175__SBML_DOTTSBML_DOT__peg_._1622

6. Dimethylallyl-diphosphate:isopentenyl-diphosphate, EC 2.5.1.1
   Isopentenyldiphosphate + DMAPP → PPi + H+ + Geranyldiphosphate  (cytosol)
   Genes: 375175__SBML_DOTTSBML_DOT__peg_._1430

7. Geranyl-diphosphate:isopentenyl-diphosphate geranyltrans-transferase, EC 2.5.1.10
   Isopentenyldiphosphate + Geranyldiphosphate → PPi + H+ + Farnesyldiphosphate  (cytosol)
   Genes: 375175__SBML_DOTTSBML_DOT__peg_._1430 or 375175__SBML_DOTTSBML_DOT__peg_._1430

8. Undecaprenyl diphosphate synthase, EC 2.5.1.31
   8 Isopentenyldiphosphate + Farnesyldiphosphate ⇌ 8 PPi + 8 H+ + Bactoprenyl diphosphate  (cytosol)
   Genes: 375175__SBML_DOTTSBML_DOT__peg_._1786

9. (R)-Mevalonate:NAD+ oxidoreductase (CoA-acetylating), EC 1.1.1.88
   2 NAD + CoA + Mevalonic acid ⇌ 2 NADH + 2 H+ + HMG-CoA  (cytosol)
   Genes: 375175__SBML_DOTTSBML_DOT__peg_._2567

10. CTP: 2-C-Methyl-D-erythritol 4-phosphate cytidylyltransferase, EC 2.7.7.60
   CTP + 2-C-methyl-D-erythritol4-phosphate ⇌ PPi + 4--cytidine5-diphospho-2-C-methyl-D-erythritol  (cytosol)
   Genes: 375175__SBML_DOTTSBML_DOT__peg_._1139 or 375175__SBML_DOTTSBML_DOT__peg_._1176

Genes: 375175__SBML_DOTTSBML_DOT__peg_._1082, 375175__SBML_DOTTSBML_DOT__peg_._1083, 375175__SBML_DOTTSBML_DOT__peg_._1622, 375175__SBML_DOTTSBML_DOT__peg_._1620, 375175__SBML_DOTTSBML_DOT__peg_._1619, 375175__SBML_DOTTSBML_DOT__peg_._2567, 375175__SBML_DOTTSBML_DOT__peg_._1139, 375175__SBML_DOTTSBML_DOT__peg_._1176, 375175__SBML_DOTTSBML_DOT__peg_._1430, 375175__SBML_DOTTSBML_DOT__peg_._1621, 375175__SBML_DOTTSBML_DOT__peg_._1786

Subsystem: Terpenoid backbone biosynthesis